One subsystem of EMBL GEMs Trueperella pyogenes 331 TPYO, a genome-scale metabolic model of Trueperella pyogenes 331 TPYO: 12 reactions and 18 genes.
The model file names no subsystems; reactions are grouped by the subsystem or pathway that their identifiers have in BiGG, VMH, KEGG or MetaCyc, so a group may be only a fragment of its pathway.

1. Cytochrome oxidase bd (ubiquinol-8: 2 protons)
   2 H+ [cytosol] + 0.5 O2 [cytosol] + Ubiquinol-8 [cytosol] -> H2O [cytosol] + Ubiquinone-8 [cytosol] + 2 H+ [extracellular space]
   Genes: WP_009748001.1 and WP_019127122.1 and WP_048712143.1 and WP_048712144.1

2. Glycerol-3-phosphate dehydrogenase (ubiquinone-8)
   Glycerol 3-phosphate + Ubiquinone-8 -> Dihydroxyacetone phosphate + Ubiquinol-8  (cytosol)
   Genes: WP_048712114.1 and WP_048712116.1 and WP_048712117.1

3. L-Lactate dehydrogenase (ubiquinone), EC 1.1.2.3
   L-Lactate + Ubiquinone-8 -> Pyruvate + Ubiquinol-8  (cytosol)
   Genes: WP_048711756.1 and WP_048711757.1 and WP_048711759.1

4. Pyruvate oxidase
   H2O + Pyruvate + Ubiquinone-8 -> Acetate + CO2 + Ubiquinol-8  (cytosol)
   Genes: WP_048711324.1

5. NADH dehydrogenase (ubiquinone-8 )
   H+ + NADH + Ubiquinone-8 -> NAD+ + Ubiquinol-8  (cytosol)
   Genes: WP_048711550.1

6. Nitrate reductase (Ubiquinol-8)
   2 H+ [cytosol] + Nitrate [cytosol] + Ubiquinol-8 [cytosol] -> H2O [cytosol] + Nitrite [cytosol] + Ubiquinone-8 [cytosol] + 2 H+ [extracellular space]
   Genes: WP_048712488.1 and WP_048712489.1 and WP_048712492.1 and WP_048712494.1

7. Thioredoxin reductase (NADPH), EC 1.8.1.9
   H+ + NADPH + Oxidized thioredoxin -> NADP+ + Reduced thioredoxin  (cytosol)
   Genes: WP_048712771.1 or WP_048713058.1

8. Glycerol-3-phosphate dehydrogenase (menaquinone-8)
   Glycerol 3-phosphate + Menaquinone 8 -> Dihydroxyacetone phosphate + Menaquinol 8  (cytosol)
   Genes: WP_048712114.1 and WP_048712116.1 and WP_048712117.1

9. Nitrate reductase (Menaquinol-8)
   2 H+ [cytosol] + Menaquinol 8 [cytosol] + Nitrate [cytosol] -> H2O [cytosol] + Menaquinone 8 [cytosol] + Nitrite [cytosol] + 2 H+ [extracellular space]
   Genes: WP_048712488.1 and WP_048712489.1 and WP_048712492.1 and WP_048712494.1

10. L-Lactate dehydrogenase (menaquinone), EC 1.1.2.3
   L-Lactate + Menaquinone 8 -> Menaquinol 8 + Pyruvate  (cytosol)
   Genes: WP_048711756.1 and WP_048711757.1 and WP_048711759.1

11. Glycerol-3-phosphate dehydrogenase (demethylmenaquinone-8), EC 1.1.99.5
   2-Demethylmenaquinone 8 + Glycerol 3-phosphate -> 2-Demethylmenaquinol 8 + Dihydroxyacetone phosphate  (cytosol)
   Genes: WP_048712114.1 and WP_048712116.1 and WP_048712117.1

12. Trimethylamine N-oxide reductase (demethylmenaquinol 8)
   2-Demethylmenaquinol 8 [cytosol] + H+ [extracellular space] + Trimethylamine N-oxide [extracellular space] -> 2-Demethylmenaquinone 8 [cytosol] + H2O [extracellular space] + Trimethylamine [extracellular space]

Genes: WP_009748001.1, WP_019127122.1, WP_048712143.1, WP_048712144.1, WP_048712114.1, WP_048712116.1, WP_048712117.1, WP_048711756.1, WP_048711757.1, WP_048711759.1, WP_048711550.1, WP_048712488.1, WP_048712489.1, WP_048712492.1, WP_048712494.1, WP_048711324.1, WP_048712771.1, WP_048713058.1

Subsystem: Oxidative Phosphorylation